AGORA2 Escherichia coli DH1: Drug metabolism
Organism: Escherichia coli DH1
184 reactions and 3 genes.

- 1-hydroxy S-ibuprofen-glucuronide + H2O => 1-hydroxy S-ibuprofen + D-glucuronate + H+ in the cytosol. 1-hydroxy S-ibuprofen beta-glucuronidase, encoded by 536056.3.2137_56.peg.
- 1-OH-midazolam-glucuronide + H2O => 1-OH-midazolam + D-glucuronate in the cytosol. 1-OH-midazolam-glucuronide beta-glucuronidase, encoded by 536056.3.2137_56.peg.
- 2-hydroxy-atorvastatin-acyl-glucuronide + H2O => 2-hydroxy-atorvastatin-acid / ortho-hydroxy-atorvastatin acid + D-glucuronate + H+ in the cytosol. 2-hydroxy-atorvastatin-acyl-glucuronide beta-glucuronidase, encoded by 536056.3.2137_56.peg.
- 2-hydroxy-atorvastatin-lactone-glucuronide + H2O => 2-hydroxy-atorvastatin-lactone / ortho-hydroxy-atorvastatin lactone + D-glucuronate in the cytosol. 2-hydroxy-atorvastatin-lactone-glucuronide beta-glucuronidase, encoded by 536056.3.2137_56.peg.
- 2-hydroxy S-ibuprofen-glucuronide + H2O => 2-hydroxy-S-ibuprofen + D-glucuronate + H+ in the cytosol. 2-hydroxy-S-ibuprofen beta-glucuronidase, encoded by 536056.3.2137_56.peg.
- 2-Hydroxy Carbamazepine Glucuronide + H2O => 2-Hydroxycarbamazepine + D-glucuronate in the cytosol. 2-Hydroxy Carbamazepine Glucuronide beta-glucuronidase, encoded by 536056.3.2137_56.peg.
- 2-Hydroxymetronidazole Glucuronide + H2O => 2-Hydroxymetronidazole + D-glucuronate in the cytosol. 2-Hydroxymetronidazole Glucuronide beta-glucuronidase, encoded by 536056.3.2137_56.peg.
- 3-hydroxy S-ibuprofen-glucuronide + H2O => 3-hydroxy S-ibuprofen + D-glucuronate + H+ in the cytosol. 3-hydroxy S-ibuprofen beta-glucuronidase, encoded by 536056.3.2137_56.peg.
- 3-Hydroxy Carbamazepine Glucuronide + H2O => 3-Hydroxycarbamazepine + D-glucuronate in the cytosol. 3-Hydroxy Carbamazepine Glucuronide beta-glucuronidase, encoded by 536056.3.2137_56.peg.
- 3-Hydroxydesloratadine Glucuronide + H2O => 3-Hydroxydesloratadine + D-glucuronate in the cytosol. 3-Hydroxydesloratadine Glucuronide beta-glucuronidase, encoded by 536056.3.2137_56.peg.
- 3-Hydroxy N-Desethylamiodarone Glucuronide (3-Hydroxy_MDEA_Glc) (M15) + H2O => 3-Hydroxy N-Desethylamiodarone (3-Hydroxy_MDEA) (M8) + D-glucuronate in the cytosol. 3-Hydroxy N-Desethylamiodarone Glucuronide (3-Hydroxy_MDEA_Glc) (M15) beta-glucuronidase, encoded by 536056.3.2137_56.peg.
- 3-Hydroxymorphinan O-Glucuronide + H2O => 3-Hydroxymorphinan + D-glucuronate in the cytosol. 3-Hydroxymorphinan O-Glucuronide beta-glucuronidase, encoded by 536056.3.2137_56.peg.
- 4-Dehydroxytempol 1-O-Glucuronide + H2O => 4-Dehydroxytempol + D-glucuronate + H+ in the cytosol. 4-Dehydroxytempol 1-O-Glucuronide beta-glucuronidase, encoded by 536056.3.2137_56.peg.
- 4-OH-midazolam-glucuronide + H2O => 4-OH-midazolam + D-glucuronate in the cytosol. 4-OH-midazolam-glucuronide beta-glucuronidase, encoded by 536056.3.2137_56.peg.
- 4-Hydroxydiclofenac Glucuronide + H2O => 4-Hydroxydiclofenac + D-glucuronate + H+ in the cytosol. 4-Hydroxydiclofenac Glucuronide beta-glucuronidase, encoded by 536056.3.2137_56.peg.
- 4-Hydroxybenzyl Ketoprofen Glucuronide + H2O => 4-Hydroxybenzyl Ketoprofen + D-glucuronate + H+ in the cytosol. 4-Hydroxybenzyl Ketoprofen Glucuronide beta-glucuronidase, encoded by 536056.3.2137_56.peg.
- 4-Hydroxy Levamisole Glucuronide + H2O => 4-Hydroxy Levamisole (M1) + D-glucuronate in the cytosol. 4-Hydroxy Levamisole Glucuronide beta-glucuronidase, encoded by 536056.3.2137_56.peg.
- 4-Hydroxymethamphetamine Glucuronide + H2O => 4-Hydroxymethamphetamine + D-glucuronate + H+ in the cytosol. 4-Hydroxymethamphetamine Glucuronide beta-glucuronidase, encoded by 536056.3.2137_56.peg.
- 4-Hydroxypropranolol Glucuronide + H2O => 4-Hydroxypropanolol + D-glucuronate in the cytosol. 4-Hydroxypropranolol Glucuronide beta-glucuronidase, encoded by 536056.3.2137_56.peg.
- 4-Hydroxy Triazolam Glucuronide + H2O => 4-Hydroxytriazolam + D-glucuronate in the cytosol. 4-Hydroxy Triazolam Glucuronide beta-glucuronidase, encoded by 536056.3.2137_56.peg.
- 4-Hydroxyvoriconazole Glucuronide + H2O => 4-Hydroxyvoriconazole + D-glucuronate + H+ in the cytosol. 4-Hydroxyvoriconazole Glucuronide beta-glucuronidase, encoded by 536056.3.2137_56.peg.
- 5-hydroxy-fluvastatin-glucuronide + H2O => 5-hydroxy-fluvastatin + D-glucuronate in the cytosol. 5-hydroxy-fluvastatin-glucuronide beta-glucuronidase, encoded by 536056.3.2137_56.peg.
- 5-Hydroxy-Sulfapyridine-O-Glucuronide + H2O => 5-Hydroxy-Sulfapyridine + D-glucuronate + H+ in the cytosol. 5-Hydroxy-Sulfapyridine-O-Glucuronide beta-glucuronidase, encoded by 536056.3.2137_56.peg.
- 6-beta-OH-gliclazide-glucuronide + H2O => 6-beta-OH-gliclazide + D-glucuronate in the cytosol. 6-beta-OH-gliclazide-glucuronide beta-glucuronidase, encoded by 536056.3.2137_56.peg.
- 6-hydroxy-fluvastatin-glucuronide + H2O => 6-hydroxy-fluvastatin + D-glucuronate in the cytosol. 6-hydroxy-fluvastatin-glucuronide beta-glucuronidase, encoded by 536056.3.2137_56.peg.
- 7-beta-OH-gliclazide-glucuronide + H2O => 7-beta-OH-gliclazide + D-glucuronate in the cytosol. 7-beta-OH-gliclazide beta-glucuronidase, encoded by 536056.3.2137_56.peg.
- 7-hydroxy-Efavirenz Glucuronide + H2O => 7-hydroxy-Efavirenz + D-glucuronate + H+ in the cytosol. 7-hydroxy-Efavirenz Glucuronide beta-glucuronidase, encoded by 536056.3.2137_56.peg.
- 8,14-Dihydroxyefavirenz Glucuronide + H2O => 8,14-Dihydroxyefavirenz + D-glucuronate + H+ in the cytosol. 8 14-Dihydroxyefavirenz Glucuronide beta-glucuronidase, encoded by 536056.3.2137_56.peg.
- 8-hydroxy-Efavirenz Glucuronide + H2O => 8-hydroxy-Efavirenz + D-glucuronate + H+ in the cytosol. 8-hydroxy-Efavirenz Glucuronide beta-glucuronidase, encoded by 536056.3.2137_56.peg.
- 5-Aminosalicylic Acid (Mesalamine) + Acetyl-CoA => N-Acetyl-5-Aminosalicylic Acid + CoA in the cytosol. 5-aminosalicylic acid acetylation, encoded by 536056.3.2294_48.peg.
- Acetaminophen glucuronide + H2O => acetaminophen/ paracetamol + D-glucuronate in the cytosol. Acetaminophen glucuronide beta-glucuronidase, encoded by 536056.3.2137_56.peg.
- Acetaminophen Glucuronide + H2O => acetaminophen/ paracetamol + D-glucuronate in the cytosol. Acetaminophen Glucuronide beta-glucuronidase, encoded by 536056.3.2137_56.peg.
- Acetyl 4-Aminobenzoylglycine Glucuronide + H2O => Acetyl 4-Aminobenzoylglycine + D-glucuronate in the cytosol. Acetyl 4-Aminobenzoylglycine Glucuronide beta-glucuronidase, encoded by 536056.3.2137_56.peg.
- O2 [periplasm] + R788 (Fostamatinib) [periplasm] => CO2 [periplasm] + H+ [cytosol] + phosphate [cytosol] + R406 [periplasm]. Glycerone Phosphate Phosphohydrolase (Fostamatinib), periplasmatic, no gene assigned.
- 4-Hydroxyalprazolam Glucuronide + H2O => 4-Hydroxyalprazolam + D-glucuronate in the cytosol. 4-Hydroxyalprazolam Glucuronide beta-glucuronidase, encoded by 536056.3.2137_56.peg.
- Alpha-Hydroxyalprazolam Glucuronide + H2O => Alpha-Hydroxyalprazolam + D-glucuronate in the cytosol. Alpha-Hydroxyalprazolam Glucuronide beta-glucuronidase, encoded by 536056.3.2137_56.peg.
- Desmethylalfentanil Glucuronide (AM14 Glucuronide) + H2O => Desmethylalfentanil (AM14) + D-glucuronate + H+ in the cytosol. Desmethylalfentanil Glucuronide (AM14 Glucuronide) beta-glucuronidase, encoded by 536056.3.2137_56.peg.
- AM1c-glucuronide (cyclosporine) + H2O => AM1c (cyclosporine) + D-glucuronate in the cytosol. AM1c-glucuronide (cyclosporine) beta-glucuronidase, encoded by 536056.3.2137_56.peg.
- N-(4-Hydroxyphenyl)Propanamide Glucuronide (AM5 Glucuronide) + H2O => N-(4-Hydroxyphenyl)Propanamide (AM5) + D-glucuronate + H+ in the cytosol. N-(4-Hydroxyphenyl)Propanamide Glucuronide (AM5 Glucuronide) beta-glucuronidase, encoded by 536056.3.2137_56.peg.
- Desmethylnoralfentanil Glucuronide (AM6 Glucuronide) + H2O => Desmethylnoralfentanil (AM6) + D-glucuronate + H+ in the cytosol. Desmethylnoralfentanil Glucuronide (AM6 Glucuronide) beta-glucuronidase, encoded by 536056.3.2137_56.peg.
- Carboxylamiodarone Glucuronide (M19) + H2O => Carboxylamiodarone (M12) + D-glucuronate + H+ in the cytosol. Carboxylamiodarone Glucuronide (M19) beta-glucuronidase, encoded by 536056.3.2137_56.peg.
- Amiodarone Glucuronide (M16) + H2O => Amiodarone + D-glucuronate + H+ in the cytosol. Amiodarone Glucuronide (M16) beta-glucuronidase, encoded by 536056.3.2137_56.peg.
- Amantadine M6 Glucuronide + H2O => Oxidation Product Of M3 M6 + D-glucuronate in the cytosol. Amantadine M6 Glucuronide beta-glucuronidase, encoded by 536056.3.2137_56.peg.
- 4-Aminobenzoylglycine Glucuronide + H2O => 4-Aminobenzoylglycine + D-glucuronate in the cytosol. 4-Aminobenzoylglycine Glucuronide beta-glucuronidase, encoded by 536056.3.2137_56.peg.
- atorvastatin-acyl-glucuronide / G2 => atorvastatin-lactone + D-glucuronate in the cytosol. atorvastatin-acyl-glucuronide / G2 beta-glucuronidase, encoded by 536056.3.2137_56.peg.
- atorvastatin-ether-glucuronide -G1 + 2 H2O => atorvastatin-acid + 2 D-glucuronate in the cytosol. atorvastatin-ether-glucuronide -G1 beta-glucuronidase, encoded by 536056.3.2137_56.peg.
- atorvastatin-lactone-ether-glucuronide / G3 + H2O => atorvastatin-lactone + D-glucuronate in the cytosol. atorvastatin-lactone-ether-glucuronide / G3 beta-glucuronidase, encoded by 536056.3.2137_56.peg.
- Bis-(P-Hydroxy-Phenyl)-Pyridyl-2-Methane Glucuronide + H2O => (Bis-(P-Hydroxyphenyl)-Pyridyl-2-Methane + D-glucuronate + H+ in the cytosol. Bis-(P-Hydroxy-Phenyl)-Pyridyl-2-Methane Glucuronide beta-glucuronidase, encoded by 536056.3.2137_56.peg.
- BILR M10 + H2O => BILR 355 + D-glucuronate + H+ in the cytosol. BILR M10 beta-glucuronidase, encoded by 536056.3.2137_56.peg.
- BILR M12 + H2O => BILR M7 + D-glucuronate + H+ in the cytosol. BILR M12 beta-glucuronidase, encoded by 536056.3.2137_56.peg.
- BILR M15 + H2O => BILR M14 + D-glucuronate + H+ in the cytosol. BILR M15 beta-glucuronidase, encoded by 536056.3.2137_56.peg.
- BILR M16 + H2O => BILR 355 + D-glucuronate + H+ in the cytosol. BILR M16 beta-glucuronidase, encoded by 536056.3.2137_56.peg.
- Bosentan Glucuronide + H2O => Bosentan + D-glucuronate + H+ in the cytosol. Bosentan Glucuronide beta-glucuronidase, encoded by 536056.3.2137_56.peg.
- Benzoic Acid Glucuronide + H2O => benzoate + D-glucuronate + H+ in the cytosol. Benzoic Acid Glucuronide beta-glucuronidase, encoded by 536056.3.2137_56.peg.
- Chloramphenicol [periplasm] + H+ [cytosol] + NADPH [cytosol] <=> H2O [cytosol] + NADP+ [cytosol] + Nitrosochloramphenicol [periplasm]. Chloramphenicol Microbiota nitroreduction, periplasmatic, no gene assigned.
- S-carboxy ibuprofen glucuronide + H2O => S-carboxy ibuprofen + D-glucuronate + H+ in the cytosol. S-carboxy ibuprofen beta-glucuronidase, encoded by 536056.3.2137_56.peg.
- Carbamazepine Glucuronide + H2O => Carbamazepine + D-glucuronate in the cytosol. Carbamazepine Glucuronide beta-glucuronidase, encoded by 536056.3.2137_56.peg.
- 4 H+ [cytosol] + 0.5 O2 [cytosol] + Ubiquinol-8 [cytosol] => H2O [cytosol] + 4 H+ [periplasm] + Ubiquinone-8 [cytosol]. Cytochrome Cbb3 oxidase (Ubiquinol), periplasmatic, no gene assigned.
- CD6168 Glucuronide + H2O => CD6168 + D-glucuronate + 2 H+ in the cytosol. CD6168 Glucuronide beta-glucuronidase, encoded by 536056.3.2137_56.peg.
- Chloramphenicol 3-Glucuronide + H2O => Chloramphenicol + D-glucuronate in the cytosol. Chloramphenicol 3-Glucuronide beta-glucuronidase, encoded by 536056.3.2137_56.peg.
- Carboxycelecoxib Glucuronide + H2O => Carboxycelecoxib + D-glucuronate + H+ in the cytosol. Carboxycelecoxib Glucuronide beta-glucuronidase, encoded by 536056.3.2137_56.peg.
- Celecoxib Glucuronide + H2O => Celecoxib + D-glucuronate in the cytosol. Celecoxib Glucuronide beta-glucuronidase, encoded by 536056.3.2137_56.peg.
- Clopidogrel Acyl-Beta-D-Glucuronide + H2O => Clopidogrel Carboxylic Acid + D-glucuronate in the cytosol. Clopidogrel Acyl-Beta-D-Glucuronide beta-glucuronidase, encoded by 536056.3.2137_56.peg.
- cerivastatin-M1-glucuronide + H2O => cerivastatin-M1 + D-glucuronate in the cytosol. cerivastatin-M1-glucuronide beta-glucuronidase, encoded by 536056.3.2137_56.peg.
- cerivastatin-M23-glucuronide + H2O => cerivastatin-M23 + D-glucuronate in the cytosol. cerivastatin-M23-glucuronide beta-glucuronidase, encoded by 536056.3.2137_56.peg.
- Clonazepam [periplasm] + 3 H+ [cytosol] + 3 NADPH [cytosol] <=> 7-Aminoclonazepam [periplasm] + 2 H2O [cytosol] + 3 NADP+ [cytosol]. Clonazepam Microbiota nitroreduction, periplasmatic, no gene assigned.
- Deaminated Amiodarone Glucuronide (M14) + H2O => Deaminated Amiodarone (M5) + D-glucuronate in the cytosol. Deaminated Amiodarone Glucuronide (M14) beta-glucuronidase, encoded by 536056.3.2137_56.peg.
- Diclofenac Acyl Glucuronide + H2O => Diclofenac + D-glucuronate + H+ in the cytosol. Diclofenac Acyl Glucuronide beta-glucuronidase, encoded by 536056.3.2137_56.peg.
- Di-N-Desethylamiodarone Glucuronide Conjugate (DDEA_Glc) + H2O => Di-N-Desethylamiodarone (DDEA) + D-glucuronate in the cytosol. Di-N-Desethylamiodarone Glucuronide Conjugate (DDEA_Glc) beta-glucuronidase, encoded by 536056.3.2137_56.peg.
- Desmethylastemozole Glucuronide + H2O => Desmethylastemizole + D-glucuronate in the cytosol. Desmethylastemozole Glucuronide beta-glucuronidase, encoded by 536056.3.2137_56.peg.
- Digoxin 16-Glucuronide + H2O => Digoxin + D-glucuronate + H+ in the cytosol. Digoxin 16-Glucuronide beta-glucuronidase, encoded by 536056.3.2137_56.peg.
- Deleobuvir Glucuronide + H2O => Deleobuvir + D-glucuronate + 2 H+ in the cytosol. Deleobuvir Glucuronide beta-glucuronidase, encoded by 536056.3.2137_56.peg.
- Donepezil Metabolite M11 + H2O => 6-O-Desmethyldonepezil + D-glucuronate in the cytosol. Donepezil Metabolite M11 beta-glucuronidase, encoded by 536056.3.2137_56.peg.
- Donepezil Metabolite M12 + H2O => 5-O-Desmethyl Donepezil + D-glucuronate in the cytosol. Donepezil Metabolite M12 beta-glucuronidase, encoded by 536056.3.2137_56.peg.
- Donepezil Metabolite M13 + H2O => Donepezil Metabolite M9 + D-glucuronate in the cytosol. Donepezil Metabolite M13 beta-glucuronidase, encoded by 536056.3.2137_56.peg.
- Donepezil Metabolite M14 + H2O => Donepezil Metabolite M9 + D-glucuronate in the cytosol. Donepezil Metabolite M14 beta-glucuronidase, encoded by 536056.3.2137_56.peg.
- Etravarine Dihydroxylated Glucuronide + H2O => Etravarine Dihydroxylated (M4, M5, M6) + D-glucuronate + H+ in the cytosol. Etravarine Dihydroxylated Glucuronide beta-glucuronidase, encoded by 536056.3.2137_56.peg.
- Dihydroxyvoriconazole Glucuronide + H2O => Dihydroxyvoriconazole + D-glucuronate + H+ in the cytosol. Dihydroxyvoriconazole Glucuronide beta-glucuronidase, encoded by 536056.3.2137_56.peg.
- Dextrorphan O-Glucuronide + H2O => Dextrorphan + D-glucuronate + H+ in the cytosol. Dextrorphan O-Glucuronide beta-glucuronidase, encoded by 536056.3.2137_56.peg.
- Efavirenz Glucuronide + H2O => Efavirenz + D-glucuronate + H+ in the cytosol. Efavirenz Glucuronide beta-glucuronidase, encoded by 536056.3.2137_56.peg.
- Eltrombopag Glucuronide (M2) + H2O => Eltrombopag + D-glucuronate + H+ in the cytosol. Eltrombopag Glucuronide (M2) beta-glucuronidase, encoded by 536056.3.2137_56.peg.
- Eltrombopag M4 (Glucuronide Conjugate) + H2O => D-glucuronate + H+ + Sb_Y (Intermediate Of M4) in the cytosol. Eltrombopag M4 (Glucuronide Conjugate) beta-glucuronidase, encoded by 536056.3.2137_56.peg.
- 17beta-estradiol 3-glucosiduronic acid + H2O => Estradiol c + D-glucuronate + H+ in the cytosol. Estradiol-17-glucuronide beta-glucuronidase, encoded by 536056.3.2137_56.peg.
- 16-Glucuronide-estriol + H2O => Estriol c + D-glucuronate + H+ in the cytosol. Estriol-16-glucuronide beta-glucuronidase, encoded by 536056.3.2137_56.peg.
- estrone 3-glucosiduronic acid + H2O => Estrone cytosol + D-glucuronate + H+ in the cytosol. Estrone-3-glucuronide beta-glucuronidase, encoded by 536056.3.2137_56.peg.
- Ezetimibe Glucuronide + H2O => Ezetimibe + D-glucuronate in the cytosol. Ezetimibe Glucuronide beta-glucuronidase, encoded by 536056.3.2137_56.peg.
- 5-Fluorocytosine + H2O + H+ => 5-Fluorouracil + Ammonium in the cytosol. Cytosine Deaminase (5-Fluorocytosine), encoded by 536056.3.3459.peg.
- 5-Fluorocytosine + H2O + H+ => 5-Fluorouracil + Ammonium in the periplasm. Cytosine Deaminase (5-Fluorocytosine), periplasmatic, no gene assigned.
- fluvstatin-glucuronide + H2O => fluvastatin + D-glucuronate in the cytosol. fluvstatin-glucuronide beta-glucuronidase, encoded by 536056.3.2137_56.peg.
- des-isopropyl-dihydro-fluvastatin-tetranor-glucuronide + H2O => des-isopropyl-dihydro-fluvastatin-tetranor + D-glucuronate in the cytosol. des-isopropyl-dihydro-fluvastatin-tetranor-glucuronide beta-glucuronidase, encoded by 536056.3.2137_56.peg.
- Galantamine Glucuronide + H2O => D-glucuronate + Galantamine in the cytosol. Galantamine Glucuronide beta-glucuronidase, encoded by 536056.3.2137_56.peg.
- Gemfibrozil 1-O-Beta-Glucuronide + H2O => D-glucuronate + Gemfibrozil + H+ in the cytosol. Gemfibrozil 1-O-Beta-Glucuronide beta-glucuronidase, encoded by 536056.3.2137_56.peg.
- M3 Glucuronide + H2O => D-glucuronate + Gemfibrozil M3 (Benzoic Acid Metabolite) + H+ in the cytosol. M3 Glucuronide beta-glucuronidase, encoded by 536056.3.2137_56.peg.
- M2 Glucuronide + H2O => D-glucuronate + Gemfibrozil M2 (Benzyl Alcohol Metabolite) + H+ in the cytosol. M2 Glucuronide beta-glucuronidase, encoded by 536056.3.2137_56.peg.
- M1 Glucuronide + H2O => D-glucuronate + Gemfibrozil M1 (4-Ring Hydroxylated Metabolite) + H+ in the cytosol. M1 Glucuronide beta-glucuronidase, encoded by 536056.3.2137_56.peg.
- glucuronide-thiomethyl-acetaminophen conjugate + H2O => D-glucuronate + thiomethyl-conjugate-acetaminophen in the cytosol. glucuronide-thiomethyl-acetaminophen conjugate beta-glucuronidase, encoded by 536056.3.2137_56.peg.
- ATP [cytosol] + H2O [cytosol] + potassium [periplasm] => ADP [cytosol] + H+ [periplasm] + potassium [cytosol] + phosphate [cytosol]. H+/K+ Gastric/Non-Gastric P-ATPase And ABC ATPase, periplasmatic (EC 3.6.3.10, 3.6.3.12), no gene assigned.
- H2O + Hesperetin 3,7-Diglucuronide => D-glucuronate + Hesperetin 7-O-Glucuronide (Aglycone Of Hesperidin) in the cytosol. Hesperetin 3 7-Diglucuronide beta-glucuronidase, encoded by 536056.3.2137_56.peg.
- H2O + Hesperetin 7-O-Glucuronide (Aglycone Of Hesperidin) => D-glucuronate + Hesperetin in the cytosol. Hesperetin 7-O-Glucuronide (Aglycone Of Hesperidin) beta-glucuronidase, encoded by 536056.3.2137_56.peg.
- H2O + Hesperetin 3,7-Diglucuronide => D-glucuronate + Hesperetin 3-O-Glucuronide (Aglycone Of Hesperidin) in the cytosol. Hesperetin 3 7-Diglucuronide beta-glucuronidase, encoded by 536056.3.2137_56.peg.
- H2O + Hesperetin 3-O-Glucuronide (Aglycone Of Hesperidin) => D-glucuronate + Hesperetin in the cytosol. Hesperetin 3-O-Glucuronide (Aglycone Of Hesperidin) beta-glucuronidase, encoded by 536056.3.2137_56.peg.
- H2O + Hesperetin 3-O-Glucuronide 7-Sulfate => D-glucuronate + H+ + Hesperetin 7-O-Sulfate in the cytosol. Hesperetin 3-O-Glucuronide 7-Sulfate beta-glucuronidase, encoded by 536056.3.2137_56.peg.
- H2O + Hesperetin 7-O-Glucuronide 3-Sulfate => D-glucuronate + H+ + Hesperetin 3-O-Sulfate in the cytosol. Hesperetin 7-O-Glucuronide 3-Sulfate beta-glucuronidase, encoded by 536056.3.2137_56.peg.
- H2O + ibuprofen acyl glucuronide => D-glucuronate + H+ + ibuprofen-S in the cytosol. ibuprofen acyl glucuronide beta-glucuronidase, encoded by 536056.3.2137_56.peg.
- H2O + Indomethacin Glucuronide => D-glucuronate + H+ + Indomethacin in the cytosol. Indomethacin Glucuronide beta-glucuronidase, encoded by 536056.3.2137_56.peg.
- H2O + Indanyl Glucuronide M1 => D-glucuronate + H+ + Indinavir in the cytosol. Indanyl Glucuronide M1 beta-glucuronidase, encoded by 536056.3.2137_56.peg.
- Acetyl-CoA + Isoniazid <=> N-Acetylisoniazid + CoA in the cytosol. 5-aminosalicylic acid acetylation, encoded by 536056.3.2294_48.peg.
- H2O + Isosorbide 5-Mononitrate 2-Beta-D-Glucuronide => D-glucuronate + Isosorbide 5-Mononitrate in the cytosol. Isosorbide 5-Mononitrate 2-Beta-D-Glucuronide beta-glucuronidase, encoded by 536056.3.2137_56.peg.
- H2O + Ketoprofen Glucuronide => D-glucuronate + H+ + Ketoprofen (2-(3-Benzoylphenyl)Propionic Acid) in the cytosol. Ketoprofen Glucuronide beta-glucuronidase, encoded by 536056.3.2137_56.peg.
- H2O + Losartan-N1-glucuronide => D-glucuronate + H+ + Losartan in the cytosol. Losartan-N1-glucuronide beta-glucuronidase, encoded by 536056.3.2137_56.peg.
- H2O + Losartan-M4 (glucuronide derivative) => D-glucuronate + H+ + Losartan-E3174/ losartan-M6 in the cytosol. Losartan-M4 (glucuronide derivative) beta-glucuronidase, encoded by 536056.3.2137_56.peg.
- H2O + Losartan-N2-glucuronide / Losartan-M7 => D-glucuronate + H+ + Losartan in the cytosol. Losartan-N2-glucuronide / Losartan-M7 beta-glucuronidase, encoded by 536056.3.2137_56.peg.
- H2O + Midazolam-Glucuronide => D-glucuronate + H+ + Midazolam in the cytosol. Midazolam-glucuronide beta-glucuronidase, encoded by 536056.3.2137_56.peg.
- H2O + Midazolam Glucuronide => D-glucuronate + Midazolam in the cytosol. Midazolam Glucuronide beta-glucuronidase, encoded by 536056.3.2137_56.peg.
- H2O + Misonidazole Glucuronide => D-glucuronate + Misonidazole in the cytosol. Misonidazole Glucuronide beta-glucuronidase, encoded by 536056.3.2137_56.peg.
- H2O + Morphine 3-Glucuronide => D-glucuronate + H+ + Morphine in the cytosol. Morphine 3-Glucuronide beta-glucuronidase, encoded by 536056.3.2137_56.peg.
- H2O + Morphine 6-Glucuronide => D-glucuronate + H+ + Morphine in the cytosol. Morphine 6-Glucuronide beta-glucuronidase, encoded by 536056.3.2137_56.peg.
- H2O + Metronidazole Beta-D-Glucuronide => D-glucuronate + Metronidazole in the cytosol. Metronidazole Beta-D-Glucuronide beta-glucuronidase, encoded by 536056.3.2137_56.peg.
- H2O + Nisoldipine (M5) Glucuronide => D-glucuronate + H+ + Nisoldipine (M5) in the cytosol. Nisoldipine (M5) Glucuronide beta-glucuronidase, encoded by 536056.3.2137_56.peg.
- H2O + H+ + Norverapamil Glucuronide => D-glucuronate + Norverapamil in the cytosol. Norverapamil Glucuronide beta-glucuronidase, encoded by 536056.3.2137_56.peg.
- Norverapamil [cytosol] => Norverapamil [periplasm]. beta-glucuronidase reaction product export Norverapamil, periplasmatic, no gene assigned.
- 3 H+ [periplasm] + 3 NADPH [cytosol] + Nitrazepam, Benzalin, Neozepam [periplasm] <=> 7-Amino Nitrozepam [periplasm] + 2 H2O [periplasm] + 3 NADP+ [cytosol]. Nitrazepam Microbiota nitroreduction, periplasmatic, no gene assigned.
- N-Hydroxylated Phenacetin Glucuronide + H2O => N-Hydroxylated Phenacetin + D-glucuronate in the cytosol. N-Hydroxylated Phenacetin Glucuronide beta-glucuronidase, encoded by 536056.3.2137_56.peg.
- H2O + O-Desmethylepigalantamine Glucuronide => D-glucuronate + O-Desmethylepigalantamine in the cytosol. O-Desmethylepigalantamine Glucuronide beta-glucuronidase, encoded by 536056.3.2137_56.peg.
- H2O + O-Desmethylgalantamine Glucuronide => D-glucuronate + O-Desmethylgalantamine in the cytosol. O-Desmethylgalantamine Glucuronide beta-glucuronidase, encoded by 536056.3.2137_56.peg.
- H2O + Etravarine Monohydroxylated Glucuronide (M7) => D-glucuronate + H+ + Etravarine Monohydroxylated (M1, M2, M3) in the cytosol. Etravarine Monohydroxylated Glucuronide (M7) beta-glucuronidase, encoded by 536056.3.2137_56.peg.
- H2O + Phenobarbital O-Glucuronide => D-glucuronate + P-Hydroxyphenobarbital in the cytosol. Phenobarbital O-Glucuronide beta-glucuronidase, encoded by 536056.3.2137_56.peg.
- H2O + 3-(3-Hydroxyphenyl)Propionate Glucuronide => D-glucuronate + p-hydroxyphenylpropionic acid in the cytosol. 3-(3-Hydroxyphenyl)Propionate Glucuronide beta-glucuronidase, encoded by 536056.3.2137_56.peg.
- H2O + Phenacetin Glucuronide => N-Hydroxylated Phenacetin + D-glucuronate in the cytosol. Phenacetin Glucuronide beta-glucuronidase, encoded by 536056.3.2137_56.peg.
- H2O + Probenecid Acyl Beta-D-Glucuronide => D-glucuronate + H+ + Probenecid in the cytosol. Probenecid Acyl Beta-D-Glucuronide beta-glucuronidase, encoded by 536056.3.2137_56.peg.
- H2O + Prontosil Glucuronide => D-glucuronate + Prontosil in the cytosol. Prontosil Glucuronide beta-glucuronidase, encoded by 536056.3.2137_56.peg.
- H2O + Propranolol Glucuronide => D-glucuronate + Propranolol in the cytosol. Propranolol Glucuronide beta-glucuronidase, encoded by 536056.3.2137_56.peg.
- H2O + Paroxetine Mii Glucuronide => D-glucuronate + H+ + Paroxetine Mii in the cytosol. Paroxetine Mii Glucuronide beta-glucuronidase, encoded by 536056.3.2137_56.peg.
- H2O + Paroxetine Mi Glucuronide => D-glucuronate + H+ + Paroxetine Mi in the cytosol. Paroxetine Mi Glucuronide beta-glucuronidase, encoded by 536056.3.2137_56.peg.
- 2 H2O + pitavastatin-glucuronide => 2 D-glucuronate + 2 H+ + pitavastatin in the cytosol. pitavastatin-glucuronide beta-glucuronidase, encoded by 536056.3.2137_56.peg.
- H2O + pravastatin glucuronide => D-glucuronate + pravastatin in the cytosol. pravastatin glucuronide beta-glucuronidase, encoded by 536056.3.2137_56.peg.
- H2O + Lactam N-Glucuronide Of R406 => D-glucuronate + H+ + R406 in the cytosol. Lactam N-Glucuronide Of R406 beta-glucuronidase, encoded by 536056.3.2137_56.peg.
- H2O + Glucuronide R529 => D-glucuronate + H+ + R529 in the cytosol. Glucuronide R529 beta-glucuronidase, encoded by 536056.3.2137_56.peg.
- H2O + regorafenib-N-ß-glucuronide => D-glucuronate + H+ + Regorafenib in the cytosol. Regorafenib-glucuronide beta-glucuronidase, encoded by 536056.3.2137_56.peg.
- H2O + Repaglinide Acyl-Beta-D-Glucuronide => D-glucuronate + H+ + Repaglinide in the cytosol. Repaglinide Acyl-Beta-D-Glucuronide beta-glucuronidase, encoded by 536056.3.2137_56.peg.
- H2O + SKF 104557 Carbamyl Glucuronide => CO2 + D-glucuronate + H+ + SKF 104557 (N-Despropyl Ropinirole) in the cytosol. SKF 104557 Carbamyl Glucuronide beta-glucuronidase, encoded by 536056.3.2137_56.peg.
- H2O + SKF 96990 Glucuronide => D-glucuronate + SKF 96990 in the cytosol. SKF 96990 Glucuronide beta-glucuronidase, encoded by 536056.3.2137_56.peg.
- H2O + SKF 89124 Glucuronide => D-glucuronate + Hydroxy Ropinirole in the cytosol. SKF 89124 Glucuronide beta-glucuronidase, encoded by 536056.3.2137_56.peg.
- 2 H2O + rosuvastatin-glucuronide => 2 D-glucuronate + 2 H+ + rosuvastatin in the cytosol. rosuvastatin-glucuronide beta-glucuronidase, encoded by 536056.3.2137_56.peg.
- R-6-Hydroxywarfarin Glucuronate + H2O => R-6-Hydroxywarfarin + D-glucuronate + 2 H+ in the cytosol. R-6-Hydroxywarfarin Glucuronate beta-glucuronidase, encoded by 536056.3.2137_56.peg.
- R-7-Hydroxy Warfarin Glucuronate + H2O => R-7-Hydroxywarfarin + D-glucuronate + 2 H+ in the cytosol. R-7-Hydroxy Warfarin Glucuronate beta-glucuronidase, encoded by 536056.3.2137_56.peg.
- R-8-Hydroxywarfarin Glucuronate + H2O => R-8-Hydroxywarfarin + D-glucuronate + 2 H+ in the cytosol. R-8-Hydroxywarfarin Glucuronate beta-glucuronidase, encoded by 536056.3.2137_56.peg.
- H2O + SCH 488128 => Ezetimibe + D-glucuronate in the cytosol. SCH 488128 beta-glucuronidase, encoded by 536056.3.2137_56.peg.
- H2O + SCH 57871 Glucuronide => D-glucuronate + SCH 57871 in the cytosol. SCH 57871 Glucuronide beta-glucuronidase, encoded by 536056.3.2137_56.peg.
- 2-Demethylmenaquinol 8 [cytosol] + selenate [periplasm] => 2-Demethylmenaquinone 8 [cytosol] + H2O [periplasm] + selenite [periplasm]. Selenate reductase (2-demethylmenaquinone), periplasmatic, no gene assigned.
- Menaquinol 8 [cytosol] + selenate [periplasm] => H2O [periplasm] + Menaquinone 8 [cytosol] + selenite [periplasm]. Selenate reductase (Menaquinol), periplasmatic, no gene assigned.
- H2O + Nw 1689 Acyl Glucuronide => D-glucuronate + H+ + Nw 1689 (N-Dealkylated Safinamide) in the cytosol. Nw 1689 Acyl Glucuronide beta-glucuronidase, encoded by 536056.3.2137_56.peg.
- H2O + Sulfathiazole Glucuronide => D-glucuronate + Sulfathiazole in the cytosol. Sulfathiazole Glucuronide beta-glucuronidase, encoded by 536056.3.2137_56.peg.
- H2O + simvastatin-acyl-glucuronide => D-glucuronate + H+ + simvastatin dihydroxy acid form in the cytosol. simvastatin-acyl-glucuronide beta-glucuronidase, encoded by 536056.3.2137_56.peg.
- H2O + 2-Sulfamoylacetylphenol Glucuronide => D-glucuronate + H+ + 2-Sulfamoylacetylphenol in the cytosol. 2-Sulfamoylacetylphenol Glucuronide beta-glucuronidase, encoded by 536056.3.2137_56.peg.
- H2O + SN38 glucuronide => D-glucuronate + H+ + SN-38 in the cytosol. SN38 glucuronide beta-glucuronidase, encoded by 536056.3.2137_56.peg.
- H2O + Sulfinpyrazone Glucuronide => D-glucuronate + Sulfinpyrazone in the cytosol. Sulfinpyrazone Glucuronide beta-glucuronidase, encoded by 536056.3.2137_56.peg.
- H2O + Sulfinpyrazone Sulfone Glucuronide => D-glucuronate + Sulfinpyrazone Sulfone in the cytosol. Sulfinpyrazone Sulfone Glucuronide beta-glucuronidase, encoded by 536056.3.2137_56.peg.
- H2O + Sitagliptin M3 (Ether Glucuronide Conjugate Of A Hydroxylated Derivative) => D-glucuronate + Sitagliptin in the cytosol. Sitagliptin M3 (Ether Glucuronide Conjugate Of A Hydroxylated Derivative) beta-glucuronidase, encoded by 536056.3.2137_56.peg.
- H2O + H+ + Sitagliptin M4 (N-Carbomyl Glucuronide Conjugate) => CO2 + D-glucuronate + Sitagliptin in the cytosol. Sitagliptin M4 (N-Carbomyl Glucuronide Conjugate) beta-glucuronidase, encoded by 536056.3.2137_56.peg.
- S-4-Hydroxywarfarin Glucuronate + H2O => S-4-Hydroxywarfarin + D-glucuronate + 2 H+ in the cytosol. S-4-Hydroxywarfarin Glucuronate beta-glucuronidase, encoded by 536056.3.2137_56.peg.
- S-6-Hydroxywarfarin Glucuronate + H2O => S-6-Hydroxywarfarin + D-glucuronate + 2 H+ in the cytosol. S-6-Hydroxywarfarin Glucuronate beta-glucuronidase, encoded by 536056.3.2137_56.peg.
- H2O + N-(2-Methyl-3-Chlorophenyl)-Anthranilic Acid => D-glucuronate + H+ + Tolfenamic Acid in the cytosol. N-(2-Methyl-3-Chlorophenyl)-Anthranilic Acid beta-glucuronidase, encoded by 536056.3.2137_56.peg.
- H2O + Troglitazone Glucuronide => D-glucuronate + Troglitazone in the cytosol. Troglitazone Glucuronide beta-glucuronidase, encoded by 536056.3.2137_56.peg.
- 2 H+ [periplasm] + NADH [cytosol] + NADP+ [cytosol] => 2 H+ [cytosol] + NAD+ [cytosol] + NADPH [cytosol]. NAD(P) transhydrogenase, periplasmatic (EC 1.6.1.1), no gene assigned.
- H2O + N-(2-Hydroxymethyl-3-Chlorophenyl)-Anthranilic Acid => D-glucuronate + H+ + Tolfenamic Acid 2 in the cytosol. N-(2-Hydroxymethyl-3-Chlorophenyl)-Anthranilic Acid beta-glucuronidase, encoded by 536056.3.2137_56.peg.
- H2O + N-(2-Hydroxymethyl-3-Chloro-4-Hydroxyphenyl)-Anthranilic Acid => D-glucuronate + H+ + Tolfenamic Acid 2A in the cytosol. N-(2-Hydroxymethyl-3-Chloro-4-Hydroxyphenyl)-Anthranilic Acid beta-glucuronidase, encoded by 536056.3.2137_56.peg.
- H2O + N-(2-Formyl-3-Chlorophenyl) Anthranilic Acid => D-glucuronate + H+ + Tolfenamic Acid 3 in the cytosol. N-(2-Formyl-3-Chlorophenyl) Anthranilic Acid beta-glucuronidase, encoded by 536056.3.2137_56.peg.
- H2O + Tolfenamic Acid M4A => D-glucuronate + H+ + Tolfenamic Acid 1A in the cytosol. Tolfenamic Acid M4A beta-glucuronidase, encoded by 536056.3.2137_56.peg.
- H2O + N-(2-Methyl-3- Chloro-4-Hydroxyphenyl)-Anthranilic Acid => D-glucuronate + H+ + Tolfenamic Acid 1A in the cytosol. N-(2-Methyl-3- Chloro-4-Hydroxyphenyl)-Anthranilic Acid beta-glucuronidase, encoded by 536056.3.2137_56.peg.
- H2O + Tolfenamic Acid M5A => D-glucuronate + Tolfenamic Acid 1B in the cytosol. Tolfenamic Acid M5A beta-glucuronidase, encoded by 536056.3.2137_56.peg.
- H2O + Tolfenamic Acid M5B => D-glucuronate + N-(2-Methyl-3-Chloro-5-Hydroxyphenyl)-Anthranilic Acid in the cytosol. Tolfenamic Acid M5B beta-glucuronidase, encoded by 536056.3.2137_56.peg.
- H2O + N-(2-Methyl-3-Chloro-5-Hydroxyphenyl)-Anthranilic Acid => D-glucuronate + H+ + Tolfenamic Acid 1B in the cytosol. N-(2-Methyl-3-Chloro-5-Hydroxyphenyl)-Anthranilic Acid beta-glucuronidase, encoded by 536056.3.2137_56.peg.
- H2O + N-(2-Carboxy-3-Chlorophenyl)-Anthranilic Acid => D-glucuronate + H+ + Tolfenamic Acid 4 in the cytosol. N-(2-Carboxy-3-Chlorophenyl)-Anthranilic Acid beta-glucuronidase, encoded by 536056.3.2137_56.peg.
- H2O + N-(2-Methyl-3-Chloro-4-Metoxyphenyl)-Anthranilic Acid => D-glucuronate + H+ + Tolfenamic Acid 1X in the cytosol. N-(2-Methyl-3-Chloro-4-Metoxyphenyl)-Anthranilic Acid beta-glucuronidase, encoded by 536056.3.2137_56.peg.
- H2O + Telmisartan Glucuronide => D-glucuronate + H+ + Telmisartan in the cytosol. Telmisartan Glucuronide beta-glucuronidase, encoded by 536056.3.2137_56.peg.
- H2O + Tolcapone N-Acetyl Amino Glucuronide => D-glucuronate + Tolcapone N-Acetyl Amino Metabolite in the cytosol. Tolcapone N-Acetyl Amino Glucuronide beta-glucuronidase, encoded by 536056.3.2137_56.peg.
- H2O + Tolcapone Amine Glucuronide => D-glucuronate + Tolcapone Amine Derivative in the cytosol. Tolcapone Amine Glucuronide beta-glucuronidase, encoded by 536056.3.2137_56.peg.
- H2O + Tolcapone 3-Beta-D-Glucuronide => D-glucuronate + Tolcapone in the cytosol. Tolcapone 3-Beta-D-Glucuronide beta-glucuronidase, encoded by 536056.3.2137_56.peg.
- H2O + Tempol 1-O-Glucuronide And 4-O-Glucoside => D-glucuronate + H+ + Tempol 4-O-Glucoside in the cytosol. Tempol 1-O-Glucuronide And 4-O-Glucoside beta-glucuronidase, encoded by 536056.3.2137_56.peg.
- H2O + Tempol 4-O-Glucuronide => D-glucuronate + H+ + Tempol Hydroxylamine in the cytosol. Tempol 4-O-Glucuronide beta-glucuronidase, encoded by 536056.3.2137_56.peg.
- H2O + thiomethyl-sulphoxide-acetaminophen-glucuronide => D-glucuronate + thiomethyl-sulphoxide-conjugate-acetaminophen in the cytosol. thiomethyl-sulphoxide-acetaminophen-glucuronide beta-glucuronidase, encoded by 536056.3.2137_56.peg.
- 2 S-Adenosyl-L-homocysteine + Eltrombopag M3 (Glucuronide Conjugate) + 4 H+ + 2 NADH => 2 S-Adenosyl-L-methionine + D-glucuronate + 2 NAD+ + Sb-611855 (Intermediate Of M3) in the cytosol. Eltrombopag M3 (Glucuronide Conjugate) beta-glucuronidase, encoded by 536056.3.2137_56.peg.
- S-Adenosyl-L-methionine + glucuronide-conjugate of 3-methoxy-acetaminophen + H2O => 3-methoxy-acetaminophen + S-Adenosyl-L-homocysteine + D-glucuronate + H+ in the cytosol. glucuronide-conjugate of 3-methoxy-acetaminophen beta-glucuronidase, encoded by 536056.3.2137_56.peg.

Genes: 536056.3.2137_56.peg, 536056.3.2294_48.peg, 536056.3.3459.peg